guanosine ribonucleotides de novo biosynthesis in an organism or community that the file does not name
Subsystem of Mergem of  translated to metanetx (mergem v1.1.0) (natJimenez/eukaryo_methods), a genome-scale metabolic model of an organism or community that the file does not name. It holds 4 reactions and 41 genes.

1. nucleoside diphosphate kinase
   GDP + ATP => GTP + ADP  (cytosol)
   Genes: gp_EGW__ZERO____FIVE____FOUR____SIX____SEVEN______FOUR____SIX______ONE__ or gp_EGW__ZERO____TWO____SIX____SIX____ZERO______FOUR____SIX______ONE__ or gp_EGV__NINE____EIGHT____EIGHT____FIVE____THREE______FOUR____SIX______ONE__ or gp_EGW__ZERO____FOUR____THREE____SIX____FIVE______FOUR____SIX______ONE__ or gp_EGV__NINE____NINE____SEVEN____FIVE____ONE______FOUR____SIX______ONE__ or gp_EGW__ZERO____THREE____FOUR____SEVEN____SEVEN______FOUR____SIX______ONE__ or gp_EGW__ZERO____EIGHT____TWO____SIX____SEVEN______FOUR____SIX______ONE__ or gp_EGW__ZERO____EIGHT____TWO____SIX____EIGHT______FOUR____SIX______ONE__ or gp_EGV__NINE____FIVE____ZERO____FIVE____TWO______FOUR____SIX______ONE__ or gp_EGW__ZERO____SIX____ZERO____SEVEN____EIGHT______FOUR____SIX______ONE__ or gp_EGW__ZERO____SEVEN____SIX____SEVEN____FOUR______FOUR____SIX______ONE__ or gp_EGV__NINE____EIGHT____SEVEN____FOUR____SEVEN______FOUR____SIX______ONE__ or gp_EGW__ZERO____TWO____ZERO____EIGHT____SEVEN______FOUR____SIX______ONE__ or gp_EGV__NINE____THREE____FIVE____EIGHT____EIGHT______FOUR____SIX______ONE__ or gp_EGV__NINE____TWO____ONE____FOUR____TWO______FOUR____SIX______ONE__ or gp_EGW__ONE____ONE____TWO____SIX____ONE______FOUR____SIX______ONE__ or gp_EGW__ONE____THREE____NINE____THREE____THREE______FOUR____SIX______ONE__ or gp_EGW__ZERO____FOUR____FOUR____TWO____FIVE______FOUR____SIX______ONE__ or gp_EGW__ONE____ONE____ZERO____ZERO____NINE______FOUR____SIX______ONE__ or gp_EGW__ZERO____ONE____TWO____FIVE____FIVE______FOUR____SIX______ONE__

2. inosine 5'-monophosphate dehydrogenase
   IMP + H2O + NAD+ <=> XMP + NADH + H+  (cytosol)
   Genes: gp_EGW__ONE____ZERO____FOUR____EIGHT____SEVEN______FOUR____SIX______ONE__ or gp_EGV__NINE____EIGHT____ONE____SEVEN____ONE______FOUR____SIX______ONE__

3. xanthosine-5'-phosphate:L-glutamine amido-ligase (AMP-forming)
   XMP + H2O + L-glutamine + ATP => 2 H+ + L-glutamate + GMP + diphosphate + AMP  (cytosol)
   Genes: gp_EGV__NINE____THREE____FIVE____FIVE____NINE______FOUR____SIX______ONE__

4. guanylate kinase
   ATP + GMP <=> ADP + GDP  (cytosol)
   Genes: gp_EGW__ONE____FIVE____ONE____EIGHT____NINE______FOUR____SIX______ONE__ or gp_EGV__NINE____THREE____NINE____ONE____NINE______FOUR____SIX______ONE__ or gp_EGV__NINE____FIVE____SEVEN____EIGHT____SEVEN______FOUR____SIX______ONE__ or gp_EGV__NINE____TWO____SEVEN____THREE____THREE______FOUR____SIX______ONE__ or gp_EGV__NINE____EIGHT____NINE____THREE____THREE______FOUR____SIX______ONE__ or gp_EGV__NINE____TWO____THREE____TWO____TWO______FOUR____SIX______ONE__ or gp_EGV__NINE____TWO____ONE____TWO____ZERO______FOUR____SIX______ONE__ or gp_EGW__ONE____ONE____THREE____FIVE____THREE______FOUR____SIX______ONE__ or gp_EGV__NINE____SIX____FIVE____THREE____ZERO______FOUR____SIX______ONE__ or gp_EGW__ZERO____SIX____FIVE____SIX____FOUR______FOUR____SIX______ONE__ or gp_EGW__ONE____FIVE____TWO____FIVE____FIVE______FOUR____SIX______ONE__ or gp_EGV__NINE____SEVEN____SEVEN____ONE____EIGHT______FOUR____SIX______ONE__ or gp_EGV__NINE____ONE____EIGHT____SEVEN____FOUR______FOUR____SIX______ONE__ or gp_EGV__NINE____SIX____FIVE____SIX____FOUR______FOUR____SIX______ONE__ or gp_EGV__NINE____SEVEN____SEVEN____ONE____SEVEN______FOUR____SIX______ONE__ or gp_EGV__NINE____SEVEN____ONE____TWO____TWO______FOUR____SIX______ONE__ or gp_EGV__NINE____FOUR____SEVEN____THREE____FOUR______FOUR____SIX______ONE__ or gp_EGV__NINE____FIVE____NINE____NINE____NINE______FOUR____SIX______ONE__